One subsystem of Francisella tularensis subsp. novicida U112 SEED model (ModelSEED/ProjectNotebooks), a genome-scale metabolic model of Francisella tularensis subsp. novicida U112: 4 reactions and 3 genes.

1. Sedoheptulose-7-phosphate:D-glyceraldehyde-3-phosphate, EC 2.2.1.2
   Glyceraldehyde3-phosphate + Sedoheptulose7-phosphate <-> D-fructose-6-phosphate + D-Erythrose4-phosphate  (cytosol)
   Genes: peg.775

2. D-Fructose 6-phosphate:D-glyceraldehyde-3-phosphate glycolaldehyde, EC 2.2.1.1
   D-fructose-6-phosphate + Glyceraldehyde3-phosphate <-> D-Xylulose5-phosphate + D-Erythrose4-phosphate  (cytosol)
   Genes: peg.1309

3. D-Ribulose-5-phosphate 3-epimerase, EC 5.1.3.1
   D-Ribulose5-phosphate <-> D-Xylulose5-phosphate  (cytosol)
   Genes: peg.1203

4. Sedoheptulose-7-phosphate:D-glyceraldehyde-3-phosphate, EC 2.2.1.1
   Glyceraldehyde3-phosphate + Sedoheptulose7-phosphate <-> ribose-5-phosphate + D-Xylulose5-phosphate  (cytosol)
   Genes: peg.1309

Subsystem: Pentose phosphate pathway